One subsystem of EMBL GEMs Pseudomonas putida PA14H7, a genome-scale metabolic model of Pseudomonas putida PA14H7: 13 reactions and 20 genes.
The model file names no subsystems; reactions are grouped by the subsystem or pathway that their identifiers have in BiGG, VMH, KEGG or MetaCyc, so a group may be only a fragment of its pathway.

reaction | equation | compartment | EC | gene rule | PMID
Oxoglutarate dehydrogenase (dihydrolipoamide S-succinyltransferase) | CoA + S Succinyldihydrolipoamide → Succinyl-CoA + Dihydrolipoamide | cytosol | 2.3.1.61 | WP_038996216.1 or WP_038997375.1 | -
Succinyl-CoA synthetase (ADP-forming) | ATP + CoA + Succinate ⇌ ADP + Phosphate + Succinyl-CoA | cytosol | 6.2.1.5 | WP_004376004.1 and WP_010224674.1 | -
Fumarate reductase | 2-Demethylmenaquinol 8 + Fumarate → 2-Demethylmenaquinone 8 + Succinate | cytosol | 1.3.99.1 | - | -
Fumarase | Fumarate + H2O ⇌ L-Malate | cytosol | 4.2.1.2 | WP_038994022.1 or WP_038996956.1 or WP_038998930.1 | -
Malate dehydrogenase (ubiquinone 8 as acceptor) | L-Malate + Ubiquinone-8 → Oxaloacetate + Ubiquinol-8 | cytosol | - | WP_038994309.1 or WP_038999625.1 | -
Citrate synthase | Acetyl-CoA + H2O + Oxaloacetate → Citrate + CoA + H+ | cytosol | 2.3.3.3 | WP_010224685.1 | -
Aconitase | Citrate ⇌ Isocitrate | cytosol | 4.2.1.3 | WP_038994302.1 or WP_052251412.1 | -
Aconitase (half-reaction B, Isocitrate hydro-lyase) | Cis-Aconitate + H2O ⇌ Isocitrate | cytosol | 4.2.1.3 | WP_038994302.1 or WP_052251412.1 | -
Isocitrate dehydrogenase (NADP) | Isocitrate + NADP+ ⇌ 2-Oxoglutarate + CO2 + NADPH | cytosol | 1.1.1.42 | WP_038996032.1 or WP_038996033.1 | -
2-Oxogluterate dehydrogenase | 2-Oxoglutarate + CoA + NAD+ → CO2 + NADH + Succinyl-CoA | cytosol | 2.3.1.61 | WP_038996215.1 and WP_038996216.1 and WP_038996217.1 | -
Aconitase (half-reaction A, Citrate hydro-lyase) | Citrate ⇌ Cis-Aconitate + H2O | cytosol | 4.2.1.3 | WP_038994302.1 or WP_052251412.1 | -
Malate dehydrogenase (menaquinone 8 as acceptor) | L-Malate + Menaquinone 8 → Menaquinol 8 + Oxaloacetate | cytosol | - | WP_038994309.1 | -
Succinate dehydrogenase | FADH2 + Fumarate → FAD + Succinate | cytosol | 1.3.5.1 | WP_010224683.1 and WP_028945358.1 and WP_038996218.1 and WP_038996219.1 | -

Subsystem: Citric Acid Cycle